gapfilled_cpd15560_c0 (C-CoMP-STC/GEM-mit1002): biotin biosynthesis I
Organism: an organism or community that the file does not name
10 reactions and 7 genes.
The model file names no subsystems; reactions are grouped by the subsystem or pathway that their identifiers have in BiGG, VMH, KEGG or MetaCyc, so a group may be only a fragment of its pathway.

- S-Adenosyl-L-methionine + Malonyl-acyl-carrierprotein- ⇌ S-Adenosyl-homocysteine + Malonyl-acp-methyl-ester in the cytosol. rxn41452_c0 (EC 2.1.1.197), encoded by 1337.
- Malonyl-acyl-carrierprotein- + Malonyl-acp-methyl-ester ⇌ CO2 + ACP + 3-Ketoglutaryl-ACP-methyl-ester in the cytosol. 3-oxo-glutaryl-[acp] methyl ester synthase, encoded by 2453 or 1666.
- NADPH + H+ + 3-Ketoglutaryl-ACP-methyl-ester ⇌ NADP + 3-Hydroxyglutaryl-ACP-methyl-ester in the cytosol. 3-oxo-glutaryl-[acp] methyl ester reductase (EC 1.1.1.100), encoded by 1664.
- 3-Hydroxyglutaryl-ACP-methyl-ester → H2O + Enoylglutaryl-ACP-methyl-esters in the cytosol. RXN-11477 (EC 4.2.1.59), encoded by 988.
- NADPH + H+ + Enoylglutaryl-ACP-methyl-esters ⇌ NADP + Glutaryl-ACP-methyl-esters in the cytosol. RXN-11478 (EC 1.3.1.10), encoded by 3377.
- Malonyl-acyl-carrierprotein- + Glutaryl-ACP-methyl-esters → CO2 + ACP + 3-Ketopimeloyl-ACP-methyl-esters in the cytosol. RXN-11479 (EC 2.3.1.41), encoded by 2453.
- NADPH + H+ + 3-Ketopimeloyl-ACP-methyl-esters ⇌ NADP + 3-hydroxypimeloyl-ACP-methyl-esters in the cytosol. 3-oxo-pimeloyl-[acp] methyl ester reductase (EC 1.1.1.100), encoded by 1664.
- 3-hydroxypimeloyl-ACP-methyl-esters → H2O + Enoylpimeloyl-ACP-methyl-esters in the cytosol. RXN-11481 (EC 4.2.1.59), encoded by 988.
- NADPH + H+ + Enoylpimeloyl-ACP-methyl-esters ⇌ NADP + O-[S-(6-methoxycarbonylhexanoyl)pantetheine-4'-phosphoryl]-L-serine(1-) residue in the cytosol. RXN-11482 (EC 1.3.1.10), encoded by 3377.
- 2 S-Adenosyl-L-methionine + L-Cysteine + Dethiobiotin → L-Alanine + 2 L-Methionine + BIOT + 2 5'-Deoxyadenosine in the cytosol. biotin synthase (EC 2.8.1.6), encoded by 1335.